blankName (saracardoso/Metabolic_Models): Transport reactions (part 20 of 21)
Organism: Homo sapiens
4034 reactions and 586 genes.

3805. N-Acetylneuraminate Export (MAR11323)
   N-acetylneuraminate [cytosol] => N-acetylneuraminate [extracellular]
   Evidence: PMID 25901891

3806. Transport of 1-Phosphatidyl-1D-Myo-Inositol (MAR11583)
   PI pool [cytosol] => PI pool [extracellular]
   Evidence: PMID 8145081 Closed in the default model.

3807. Transport of 1-Phosphatidyl-1D-Myo-Inositol, Vescicular (MAR11649), EC 3.6.3.44, 3.6.3.1
   PI pool [extracellular] => PI pool [cytosol]
   Evidence: PMID 10856719

3808. Transport of 1-Palmitoylglycerophosphoinositol (MAR11584)
   1-Palmitoylglycerophosphoinositol [cytosol] => 1-Palmitoylglycerophosphoinositol [extracellular]
   Evidence: PMID 8145081 Closed in the default model.

3809. Transport of 1-Palmitoylglycerophosphoinositol, Vescicular (MAR11651)
   1-Palmitoylglycerophosphoinositol [extracellular] => 1-Palmitoylglycerophosphoinositol [cytosol]
   Evidence: PMID 10856719 Closed in the default model.

3810. Transport of 1-Arachidonoylglycerophosphoinositol (MAR11585)
   1-Arachidonoylglycerophosphoinositol [cytosol] => 1-Arachidonoylglycerophosphoinositol [extracellular]
   Evidence: PMID 8145081 Closed in the default model.

3811. Transport of 1-Arachidonoylglycerophosphoinositol, Vescicular (MAR11650)
   1-Arachidonoylglycerophosphoinositol [extracellular] => 1-Arachidonoylglycerophosphoinositol [cytosol]
   Evidence: PMID 10856719 Closed in the default model.

3812. Transport of 1-Stearoylglycerophosphoinositol (MAR11586)
   1-Stearoylglycerophosphoinositol [cytosol] => 1-Stearoylglycerophosphoinositol [extracellular]
   Evidence: PMID 8145081 Closed in the default model.

3813. Transport of 1-Stearoylglycerophosphoinositol, Vescicular (MAR11652)
   1-Stearoylglycerophosphoinositol [extracellular] => 1-Stearoylglycerophosphoinositol [cytosol]
   Evidence: PMID 10856719 Closed in the default model.

3814. Transport of 1-Docosahexenoylglycerophosphocholine (Delta 4, 7, 10, 13, 16, 19), Sn1-Lpc (22:6) (MAR11587), EC 3.6.3.44, 3.6.3.1
   ATP [cytosol] + H2O [cytosol] + 1-Docosahexenoylglycerophosphocholine (Delta 4, 7, 10, 13, 16, 19), Sn1-Lpc (22:6) [cytosol] => ADP [cytosol] + H+ [cytosol] + Pi [cytosol] + 1-Docosahexenoylglycerophosphocholine (Delta 4, 7, 10, 13, 16, 19), Sn1-Lpc (22:6) [extracellular]
   Genes: ABCB4 or ATP8B1 or ATP8B2 or ABCA1 or ATP10A
   Evidence: PMID 9070263, 11355874, 25947375 Closed in the default model.

3815. Transport of 1-Docosahexenoylglycerophosphocholine (Delta 4, 7, 10, 13, 16, 19), Sn1-Lpc (22:6), Vescicular (MAR11674), EC 3.6.3.44, 3.6.3.1
   1-Docosahexenoylglycerophosphocholine (Delta 4, 7, 10, 13, 16, 19), Sn1-Lpc (22:6) [extracellular] => 1-Docosahexenoylglycerophosphocholine (Delta 4, 7, 10, 13, 16, 19), Sn1-Lpc (22:6) [cytosol]
   Evidence: PMID 10856719 Closed in the default model.

3816. Transport of 2-Linoleoylglycerophosphocholine (MAR11588), EC 3.6.3.44, 3.6.3.1
   ATP [cytosol] + H2O [cytosol] + 2-Linoleoylglycerophosphocholine [cytosol] => ADP [cytosol] + H+ [cytosol] + Pi [cytosol] + 2-Linoleoylglycerophosphocholine [extracellular]
   Genes: ABCB4 or ATP8B1 or ATP8B2 or ABCA1 or ATP10A
   Evidence: PMID 9070263, 11355874, 25947375 Closed in the default model.

3817. Transport of 2-Linoleoylglycerophosphocholine, Vescicular (MAR11653)
   2-Linoleoylglycerophosphocholine [extracellular] => 2-Linoleoylglycerophosphocholine [cytosol]
   Evidence: PMID 10856719 Closed in the default model.

3818. Transport of 2-Oleoylglycerophosphocholine (MAR11589), EC 3.6.3.44, 3.6.3.1
   ATP [cytosol] + H2O [cytosol] + 2-Oleoylglycerophosphocholine [cytosol] => ADP [cytosol] + H+ [cytosol] + Pi [cytosol] + 2-Oleoylglycerophosphocholine [extracellular]
   Genes: ABCB4 or ATP8B1 or ATP8B2 or ABCA1 or ATP10A
   Evidence: PMID 9070263, 11355874, 25947375 Closed in the default model.

3819. Transport of 2-Oleoylglycerophosphocholine, Vescicular (MAR11654)
   2-Oleoylglycerophosphocholine [extracellular] => 2-Oleoylglycerophosphocholine [cytosol]
   Evidence: PMID 10856719 Closed in the default model.

3820. Transport of 2-Stearoylglycerophosphocholine (MAR11590), EC 3.6.3.44, 3.6.3.1
   ATP [cytosol] + H2O [cytosol] + 2-Stearoylglycerophosphocholine [cytosol] => ADP [cytosol] + H+ [cytosol] + Pi [cytosol] + 2-Stearoylglycerophosphocholine [extracellular]
   Genes: ABCB4 or ATP8B1 or ATP8B2 or ABCA1 or ATP10A
   Evidence: PMID 9070263, 11355874, 25947375 Closed in the default model.

3821. Transport of 2-Stearoylglycerophosphocholine, Vescicular (MAR11655)
   2-Stearoylglycerophosphocholine [extracellular] => 2-Stearoylglycerophosphocholine [cytosol]
   Evidence: PMID 10856719 Closed in the default model.

3822. Transport of 1-Arachidonoyl-Glycero-3-Phosphocholine (MAR11591), EC 3.6.3.44, 3.6.3.1
   ATP [cytosol] + H2O [cytosol] + 1-Arachidonoyl-Glycero-3-Phosphocholine [cytosol] => ADP [cytosol] + H+ [cytosol] + Pi [cytosol] + 1-Arachidonoyl-Glycero-3-Phosphocholine [extracellular]
   Genes: ABCB4 or ATP8B1 or ATP8B2 or ABCA1 or ATP10A
   Evidence: PMID 9070263, 11355874, 25947375 Closed in the default model.

3823. Transport of 1-Arachidonoyl-Glycero-3-Phosphocholine, Vescicular (MAR11656)
   1-Arachidonoyl-Glycero-3-Phosphocholine [extracellular] => 1-Arachidonoyl-Glycero-3-Phosphocholine [cytosol]
   Evidence: PMID 10856719 Closed in the default model.

3824. Transport of 1-Docosahexaenoylglycerophosphocholine (MAR11592), EC 3.6.3.44, 3.6.3.1
   ATP [cytosol] + H2O [cytosol] + 1-Docosahexaenoylglycerophosphocholine [cytosol] => ADP [cytosol] + H+ [cytosol] + Pi [cytosol] + 1-Docosahexaenoylglycerophosphocholine [extracellular]
   Genes: ABCB4 or ATP8B1 or ATP8B2 or ABCA1 or ATP10A
   Evidence: PMID 9070263, 11355874, 25947375 Closed in the default model.

3825. Transport of 1-Docosahexaenoylglycerophosphocholine, Vescicular (MAR11657)
   1-Docosahexaenoylglycerophosphocholine [extracellular] => 1-Docosahexaenoylglycerophosphocholine [cytosol]
   Evidence: PMID 10856719 Closed in the default model.

3826. Transport of 1-Eicosadienoylglycerophosphocholine (Delta 11, 14) (MAR11593), EC 3.6.3.44, 3.6.3.1
   ATP [cytosol] + H2O [cytosol] + 1-Eicosadienoylglycerophosphocholine (Delta 11,14) [cytosol] => ADP [cytosol] + H+ [cytosol] + Pi [cytosol] + 1-Eicosadienoylglycerophosphocholine (Delta 11,14) [extracellular]
   Genes: ABCB4 or ATP8B1 or ATP8B2 or ABCA1 or ATP10A
   Evidence: PMID 9070263, 11355874, 25947375 Closed in the default model.

3827. Transport of 1-Eicosadienoylglycerophosphocholine (Delta 11, 14), Vescicular (MAR11658)
   1-Eicosadienoylglycerophosphocholine (Delta 11,14) [extracellular] => 1-Eicosadienoylglycerophosphocholine (Delta 11,14) [cytosol]
   Evidence: PMID 10856719 Closed in the default model.

3828. Transport of 1-Eicosatrienoylglycerophosphocholine (Delta 11, 14, 17) (MAR11594), EC 3.6.3.44, 3.6.3.1
   ATP [cytosol] + H2O [cytosol] + 1-Eicosatrienoylglycerophosphocholine (Delta 11, 14, 17) [cytosol] => ADP [cytosol] + H+ [cytosol] + Pi [cytosol] + 1-Eicosatrienoylglycerophosphocholine (Delta 11, 14, 17) [extracellular]
   Genes: ABCB4 or ATP8B1 or ATP8B2 or ABCA1 or ATP10A
   Evidence: PMID 9070263, 11355874, 25947375 Closed in the default model.

3829. Transport of 1-Eicosatrienoylglycerophosphocholine (Delta 11, 14, 17), Vescicular (MAR11659)
   1-Eicosatrienoylglycerophosphocholine (Delta 11, 14, 17) [extracellular] => 1-Eicosatrienoylglycerophosphocholine (Delta 11, 14, 17) [cytosol]
   Evidence: PMID 10856719 Closed in the default model.

3830. Transport of 1-Heptadecanoylglycerophosphocholine (MAR11595), EC 3.6.3.44, 3.6.3.1
   ATP [cytosol] + H2O [cytosol] + 1-Heptadecanoylglycerophosphocholine [cytosol] => ADP [cytosol] + H+ [cytosol] + Pi [cytosol] + 1-Heptadecanoylglycerophosphocholine [extracellular]
   Genes: ABCB4 or ATP8B1 or ATP8B2 or ABCA1 or ATP10A
   Evidence: PMID 9070263, 11355874, 25947375 Closed in the default model.

3831. Transport of 1-Heptadecanoylglycerophosphocholine, Vescicular (MAR11660)
   1-Heptadecanoylglycerophosphocholine [extracellular] => 1-Heptadecanoylglycerophosphocholine [cytosol]
   Evidence: PMID 10856719 Closed in the default model.

3832. Transport of 1-Linoleoylglycerophosphocholine (Delta 9, 12) (MAR11596), EC 3.6.3.44, 3.6.3.1
   ATP [cytosol] + H2O [cytosol] + 1-Linoleoylglycerophosphocholine (Delta 9,12) [cytosol] => ADP [cytosol] + H+ [cytosol] + Pi [cytosol] + 1-Linoleoylglycerophosphocholine (Delta 9,12) [extracellular]
   Genes: ABCB4 or ATP8B1 or ATP8B2 or ABCA1 or ATP10A
   Evidence: PMID 9070263, 11355874, 25947375 Closed in the default model.

3833. Transport of 1-Linoleoylglycerophosphocholine (Delta 9, 12), Vescicular (MAR11661), EC 3.6.3.44, 3.6.3.1
   1-Linoleoylglycerophosphocholine (Delta 9,12) [extracellular] => 1-Linoleoylglycerophosphocholine (Delta 9,12) [cytosol]
   Evidence: PMID 10856719 Closed in the default model.

3834. Transport of 1-Myristoylglycerophosphocholine (MAR11597), EC 3.6.3.44, 3.6.3.1
   ATP [cytosol] + H2O [cytosol] + 1-Myristoylglycerophosphocholine [cytosol] => ADP [cytosol] + H+ [cytosol] + Pi [cytosol] + 1-Myristoylglycerophosphocholine [extracellular]
   Genes: ABCB4 or ATP8B1 or ATP8B2 or ABCA1 or ATP10A
   Evidence: PMID 9070263, 11355874, 25947375 Closed in the default model.

3835. Transport of 1-Myristoylglycerophosphocholine, Vescicular (MAR11662)
   1-Myristoylglycerophosphocholine [extracellular] => 1-Myristoylglycerophosphocholine [cytosol]
   Evidence: PMID 10856719 Closed in the default model.

3836. Transport of 1-Pentadecanoylglycerophosphocholine, Sn1-Lpc (15:0) (MAR11598), EC 3.6.3.44, 3.6.3.1
   ATP [cytosol] + H2O [cytosol] + 1-Pentadecanoylglycerophosphocholine, Sn1-Lpc (15:0) [cytosol] => ADP [cytosol] + H+ [cytosol] + Pi [cytosol] + 1-Pentadecanoylglycerophosphocholine, Sn1-Lpc (15:0) [extracellular]
   Genes: ABCB4 or ATP8B1 or ATP8B2 or ABCA1 or ATP10A
   Evidence: PMID 9070263, 11355874, 25947375 Closed in the default model.

3837. Transport of 1-Pentadecanoylglycerophosphocholine, Sn1-Lpc (15:0), Vescicular (MAR11663)
   1-Pentadecanoylglycerophosphocholine, Sn1-Lpc (15:0) [extracellular] => 1-Pentadecanoylglycerophosphocholine, Sn1-Lpc (15:0) [cytosol]
   Evidence: PMID 10856719 Closed in the default model.

3838. Transport of 1-Octadeca-Trienoylglycerophosphocholine, Sn1-Lpc (18:3, Delta 9, 12, 15) (MAR11599), EC 3.6.3.44, 3.6.3.1
   ATP [cytosol] + H2O [cytosol] + 1-Octadeca-Trienoylglycerophosphocholine, Sn1-Lpc (18:3, Delta 9, 12, 15) [cytosol] => ADP [cytosol] + H+ [cytosol] + Pi [cytosol] + 1-Octadeca-Trienoylglycerophosphocholine, Sn1-Lpc (18:3, Delta 9, 12, 15) [extracellular]
   Genes: ABCB4 or ATP8B1 or ATP8B2 or ABCA1 or ATP10A
   Evidence: PMID 9070263, 11355874, 25947375 Closed in the default model.

3839. Transport of 1-Octadeca-Trienoylglycerophosphocholine, Sn1-Lpc (18:3, Delta 9, 12, 15), Vescicular (MAR11664)
   1-Octadeca-Trienoylglycerophosphocholine, Sn1-Lpc (18:3, Delta 9, 12, 15) [extracellular] => 1-Octadeca-Trienoylglycerophosphocholine, Sn1-Lpc (18:3, Delta 9, 12, 15) [cytosol]
   Evidence: PMID 10856719 Closed in the default model.

3840. Transport of 1-Octadeca-Trienoylglycerophosphocholine, Sn1-Lpc (18:3, Delta 6, 9, 12) (MAR11600), EC 3.6.3.44, 3.6.3.1
   ATP [cytosol] + H2O [cytosol] + 1-Octadeca-Trienoylglycerophosphocholine, Sn1-Lpc (18:3, Delta 6, 9, 12) [cytosol] => ADP [cytosol] + H+ [cytosol] + Pi [cytosol] + 1-Octadeca-Trienoylglycerophosphocholine, Sn1-Lpc (18:3, Delta 6, 9, 12) [extracellular]
   Genes: ABCB4 or ATP8B1 or ATP8B2 or ABCA1 or ATP10A
   Evidence: PMID 9070263, 11355874, 25947375 Closed in the default model.

3841. Transport of 1-Octadeca-Trienoylglycerophosphocholine, Sn1-Lpc (18:3, Delta 6, 9, 12), Vescicular (MAR11665)
   1-Octadeca-Trienoylglycerophosphocholine, Sn1-Lpc (18:3, Delta 6, 9, 12) [extracellular] => 1-Octadeca-Trienoylglycerophosphocholine, Sn1-Lpc (18:3, Delta 6, 9, 12) [cytosol]
   Evidence: PMID 10856719 Closed in the default model.

3842. Transport of 1-NoNADecanoylglycerophosphocholine, Sn1-Lpc (19:0) (MAR11601), EC 3.6.3.44, 3.6.3.1
   ATP [cytosol] + H2O [cytosol] + 1-Nonadecanoylglycerophosphocholine, Sn1-Lpc (19:0) [cytosol] => ADP [cytosol] + H+ [cytosol] + Pi [cytosol] + 1-Nonadecanoylglycerophosphocholine, Sn1-Lpc (19:0) [extracellular]
   Genes: ABCB4 or ATP8B1 or ATP8B2 or ABCA1 or ATP10A
   Evidence: PMID 9070263, 11355874, 25947375 Closed in the default model.

3843. Transport of 1-NoNADecanoylglycerophosphocholine, Sn1-Lpc (19:0), Vescicular (MAR11666), EC 3.6.3.44, 3.6.3.1
   1-Nonadecanoylglycerophosphocholine, Sn1-Lpc (19:0) [extracellular] => 1-Nonadecanoylglycerophosphocholine, Sn1-Lpc (19:0) [cytosol]
   Evidence: PMID 10856719 Closed in the default model.

3844. Transport of 1-Eicosenoylglycerophosphocholine (Delta 11) , Sn1-Lpc (20:1) (MAR11602), EC 3.6.3.44, 3.6.3.1
   ATP [cytosol] + H2O [cytosol] + 1-Eicosenoylglycerophosphocholine (Delta 11) ,Sn1-Lpc (20:1) [cytosol] => ADP [cytosol] + H+ [cytosol] + Pi [cytosol] + 1-Eicosenoylglycerophosphocholine (Delta 11) ,Sn1-Lpc (20:1) [extracellular]
   Genes: ABCB4 or ATP8B1 or ATP8B2 or ABCA1 or ATP10A
   Evidence: PMID 9070263, 11355874, 25947375 Closed in the default model.

3845. Transport of 1-Eicosenoylglycerophosphocholine (Delta 11) , Sn1-Lpc (20:1), Vescicular (MAR11667), EC 3.6.3.44, 3.6.3.1
   1-Eicosenoylglycerophosphocholine (Delta 11) ,Sn1-Lpc (20:1) [extracellular] => 1-Eicosenoylglycerophosphocholine (Delta 11) ,Sn1-Lpc (20:1) [cytosol]
   Evidence: PMID 10856719 Closed in the default model.

3846. Transport of 1-Dihomo-Linolenoylglycerophosphocholine (20:3, Delta 8, 11, 14), Lysopc A C20:3 (MAR11603), EC 3.6.3.44, 3.6.3.1
   ATP [cytosol] + H2O [cytosol] + 1-Dihomo-Linolenoylglycerophosphocholine (20:3, Delta 8, 11, 14), Lysopc A C20:3 [cytosol] => ADP [cytosol] + H+ [cytosol] + Pi [cytosol] + 1-Dihomo-Linolenoylglycerophosphocholine (20:3, Delta 8, 11, 14), Lysopc A C20:3 [extracellular]
   Genes: ABCB4 or ATP8B1 or ATP8B2 or ABCA1 or ATP10A
   Evidence: PMID 9070263, 11355874, 25947375 Closed in the default model.

3847. Transport of 1-Dihomo-Linolenoylglycerophosphocholine (20:3, Delta 8, 11, 14), Lysopc A C20:3, Vescicular (MAR11668), EC 3.6.3.44, 3.6.3.1
   1-Dihomo-Linolenoylglycerophosphocholine (20:3, Delta 8, 11, 14), Lysopc A C20:3 [extracellular] => 1-Dihomo-Linolenoylglycerophosphocholine (20:3, Delta 8, 11, 14), Lysopc A C20:3 [cytosol]
   Evidence: PMID 10856719 Closed in the default model.

3848. Transport of 1-Eicosatetraenoylglycerophosphocholine (Delta 8, 11, 14, 17), Sn1-Lpc (20:4) (MAR11604), EC 3.6.3.44, 3.6.3.1
   ATP [cytosol] + H2O [cytosol] + 1-Eicosatetraenoylglycerophosphocholine (Delta 8, 11, 14, 17), Sn1-Lpc (20:4) [cytosol] => ADP [cytosol] + H+ [cytosol] + Pi [cytosol] + 1-Eicosatetraenoylglycerophosphocholine (Delta 8, 11, 14, 17), Sn1-Lpc (20:4) [extracellular]
   Genes: ABCB4 or ATP8B1 or ATP8B2 or ABCA1 or ATP10A
   Evidence: PMID 9070263, 11355874, 25947375 Closed in the default model.

3849. Transport of 1-Eicosatetraenoylglycerophosphocholine (Delta 8, 11, 14, 17), Sn1-Lpc (20:4), Vescicular (MAR11669), EC 3.6.3.44, 3.6.3.1
   1-Eicosatetraenoylglycerophosphocholine (Delta 8, 11, 14, 17), Sn1-Lpc (20:4) [extracellular] => 1-Eicosatetraenoylglycerophosphocholine (Delta 8, 11, 14, 17), Sn1-Lpc (20:4) [cytosol]
   Evidence: PMID 10856719 Closed in the default model.

3850. Transport of 1-Eicosapentenoylglycerophosphocholine (Delta 5, 8, 11, 14, 17), Sn1-Lpc (20:5) (MAR11605), EC 3.6.3.44, 3.6.3.1
   ATP [cytosol] + H2O [cytosol] + 1-Eicosapentenoylglycerophosphocholine (Delta 5, 8, 11, 14, 17), Sn1-Lpc (20:5) [cytosol] => ADP [cytosol] + H+ [cytosol] + Pi [cytosol] + 1-Eicosapentenoylglycerophosphocholine (Delta 5, 8, 11, 14, 17), Sn1-Lpc (20:5) [extracellular]
   Genes: ABCB4 or ATP8B1 or ATP8B2 or ABCA1 or ATP10A
   Evidence: PMID 9070263, 11355874, 25947375 Closed in the default model.

3851. Transport of 1-Eicosapentenoylglycerophosphocholine (Delta 5, 8, 11, 14, 17), Sn1-Lpc (20:5), Vescicular (MAR11670), EC 3.6.3.44, 3.6.3.1
   1-Eicosapentenoylglycerophosphocholine (Delta 5, 8, 11, 14, 17), Sn1-Lpc (20:5) [extracellular] => 1-Eicosapentenoylglycerophosphocholine (Delta 5, 8, 11, 14, 17), Sn1-Lpc (20:5) [cytosol]
   Evidence: PMID 10856719 Closed in the default model.

3852. Transport of 1-Docosatetraenoylglycerophosphocholine (Delta 7, 10, 13, 16), Sn1-Lpc (22:4) (MAR11606), EC 3.6.3.44, 3.6.3.1
   ATP [cytosol] + H2O [cytosol] + 1-Docosatetraenoylglycerophosphocholine (Delta 7, 10, 13, 16), Sn1-Lpc (22:4) [cytosol] => ADP [cytosol] + H+ [cytosol] + Pi [cytosol] + 1-Docosatetraenoylglycerophosphocholine (Delta 7, 10, 13, 16), Sn1-Lpc (22:4) [extracellular]
   Genes: ABCB4 or ATP8B1 or ATP8B2 or ABCA1 or ATP10A
   Evidence: PMID 9070263, 11355874, 25947375 Closed in the default model.

3853. Transport of 1-Docosatetraenoylglycerophosphocholine (Delta 7, 10, 13, 16), Sn1-Lpc (22:4), Vescicular (MAR11671), EC 3.6.3.44, 3.6.3.1
   1-Docosatetraenoylglycerophosphocholine (Delta 7, 10, 13, 16), Sn1-Lpc (22:4) [extracellular] => 1-Docosatetraenoylglycerophosphocholine (Delta 7, 10, 13, 16), Sn1-Lpc (22:4) [cytosol]
   Evidence: PMID 10856719 Closed in the default model.

3854. Transport of 1-Docosapentenoylglycerophosphocholine (Delta 7, 10, 13, 16, 19), Sn1-Lpc (22:5)-W3 (MAR11607), EC 3.6.3.44, 3.6.3.1
   ATP [cytosol] + H2O [cytosol] + 1-Docosapentenoylglycerophosphocholine (Delta 7, 10, 13, 16, 19), Sn1-Lpc (22:5)-W3 [cytosol] => ADP [cytosol] + H+ [cytosol] + Pi [cytosol] + 1-Docosapentenoylglycerophosphocholine (Delta 7, 10, 13, 16, 19), Sn1-Lpc (22:5)-W3 [extracellular]
   Genes: ABCB4 or ATP8B1 or ATP8B2 or ABCA1 or ATP10A
   Evidence: PMID 9070263, 11355874, 25947375 Closed in the default model.

3855. Transport of 1-Docosapentenoylglycerophosphocholine (Delta 7, 10, 13, 16, 19), Sn1-Lpc (22:5)-W3, Vescicular (MAR11672), EC 3.6.3.44, 3.6.3.1
   1-Docosapentenoylglycerophosphocholine (Delta 7, 10, 13, 16, 19), Sn1-Lpc (22:5)-W3 [extracellular] => 1-Docosapentenoylglycerophosphocholine (Delta 7, 10, 13, 16, 19), Sn1-Lpc (22:5)-W3 [cytosol]
   Evidence: PMID 10856719 Closed in the default model.

3856. Transport of 1-Docosapentenoylglycerophosphocholine (Delta 4, 7, 10, 13, 16), Sn1-Lpc (22:5)-W6 (MAR11608), EC 3.6.3.44, 3.6.3.1
   ATP [cytosol] + H2O [cytosol] + 1-Docosapentenoylglycerophosphocholine (Delta 4, 7, 10, 13, 16), Sn1-Lpc (22:5)-W6 [cytosol] => ADP [cytosol] + H+ [cytosol] + Pi [cytosol] + 1-Docosapentenoylglycerophosphocholine (Delta 4, 7, 10, 13, 16), Sn1-Lpc (22:5)-W6 [extracellular]
   Genes: ABCB4 or ATP8B1 or ATP8B2 or ABCA1 or ATP10A
   Evidence: PMID 9070263, 11355874, 25947375 Closed in the default model.

3857. Transport of 1-Docosapentenoylglycerophosphocholine (Delta 4, 7, 10, 13, 16), Sn1-Lpc (22:5)-W6, Vescicular (MAR11673), EC 3.6.3.44, 3.6.3.1
   1-Docosapentenoylglycerophosphocholine (Delta 4, 7, 10, 13, 16), Sn1-Lpc (22:5)-W6 [extracellular] => 1-Docosapentenoylglycerophosphocholine (Delta 4, 7, 10, 13, 16), Sn1-Lpc (22:5)-W6 [cytosol]
   Evidence: PMID 10856719 Closed in the default model.

3858. Transport of 1-Lignocericylglycerophosphocholine (24:0), Lysopc A C24 (MAR11609), EC 3.6.3.44, 3.6.3.1
   ATP [cytosol] + H2O [cytosol] + 1-Lignocericylglycerophosphocholine (24:0), Lysopc A C24 [cytosol] => ADP [cytosol] + H+ [cytosol] + Pi [cytosol] + 1-Lignocericylglycerophosphocholine (24:0), Lysopc A C24 [extracellular]
   Genes: ABCB4 or ATP8B1 or ATP8B2 or ABCA1 or ATP10A
   Evidence: PMID 9070263, 11355874, 25947375 Closed in the default model.

3859. Transport of 1-Lignocericylglycerophosphocholine (24:0), Lysopc A C24, Vescicular (MAR11675), EC 3.6.3.44, 3.6.3.1
   1-Lignocericylglycerophosphocholine (24:0), Lysopc A C24 [extracellular] => 1-Lignocericylglycerophosphocholine (24:0), Lysopc A C24 [cytosol]
   Evidence: PMID 10856719 Closed in the default model.

3860. Transport of 1-Oleoylglycerophosphocholine (Delta 9) (MAR11610), EC 3.6.3.44, 3.6.3.1
   ATP [cytosol] + H2O [cytosol] + 1-Oleoylglycerophosphocholine (Delta 9) [cytosol] => ADP [cytosol] + H+ [cytosol] + Pi [cytosol] + 1-Oleoylglycerophosphocholine (Delta 9) [extracellular]
   Genes: ABCB4 or ATP8B1 or ATP8B2 or ABCA1 or ATP10A
   Evidence: PMID 9070263, 11355874, 25947375 Closed in the default model.

3861. Transport of 1-Oleoylglycerophosphocholine (Delta 9), Vescicular (MAR11676), EC 3.6.3.44, 3.6.3.1
   1-Oleoylglycerophosphocholine (Delta 9) [extracellular] => 1-Oleoylglycerophosphocholine (Delta 9) [cytosol]
   Evidence: PMID 10856719 Closed in the default model.

3862. Transport of 1-Palmitoleoylglycerophosphocholine (Delta 9) (MAR11611), EC 3.6.3.44, 3.6.3.1
   ATP [cytosol] + H2O [cytosol] + 1-Palmitoleoylglycerophosphocholine (Delta 9) [cytosol] => ADP [cytosol] + H+ [cytosol] + Pi [cytosol] + 1-Palmitoleoylglycerophosphocholine (Delta 9) [extracellular]
   Genes: ABCB4 or ATP8B1 or ATP8B2 or ABCA1 or ATP10A
   Evidence: PMID 9070263, 11355874, 25947375 Closed in the default model.

3863. Transport of 1-Palmitoleoylglycerophosphocholine (Delta 9), Vescicular (MAR11678), EC 3.6.3.44, 3.6.3.1
   1-Palmitoleoylglycerophosphocholine (Delta 9) [extracellular] => 1-Palmitoleoylglycerophosphocholine (Delta 9) [cytosol]
   Evidence: PMID 10856719 Closed in the default model.

3864. Transport of 1-Stearoylglycerophosphocholine (MAR11612), EC 3.6.3.44, 3.6.3.1
   ATP [cytosol] + H2O [cytosol] + 1-Stearoylglycerophosphocholine [cytosol] => ADP [cytosol] + H+ [cytosol] + Pi [cytosol] + 1-Stearoylglycerophosphocholine [extracellular]
   Genes: ABCB4 or ATP8B1 or ATP8B2 or ABCA1 or ATP10A
   Evidence: PMID 9070263, 11355874, 25947375 Closed in the default model.

3865. Transport of 1-Stearoylglycerophosphocholine, Vescicular (MAR11679), EC 3.6.3.44, 3.6.3.1
   1-Stearoylglycerophosphocholine [extracellular] => 1-Stearoylglycerophosphocholine [cytosol]
   Evidence: PMID 10856719 Closed in the default model.

3866. Transport of 1-Didecanoylglycerophosphoethanolamine (C12:0 Pe) (MAR11613), EC 3.6.3.1
   ATP [cytosol] + H2O [cytosol] + 1-Didecanoylglycerophosphoethanolamine (C12:0 Pe) [cytosol] => ADP [cytosol] + H+ [cytosol] + Pi [cytosol] + 1-Didecanoylglycerophosphoethanolamine (C12:0 Pe) [extracellular]
   Genes: ATP11A or ATP11C
   Evidence: PMID 25947375 Closed in the default model.

3867. Transport of 1-Didecanoylglycerophosphoethanolamine (C12:0 Pe), Vescicular (MAR11680), EC 3.6.3.44, 3.6.3.1
   1-Didecanoylglycerophosphoethanolamine (C12:0 Pe) [extracellular] => 1-Didecanoylglycerophosphoethanolamine (C12:0 Pe) [cytosol]
   Evidence: PMID 10856719 Closed in the default model.

3868. Transport of 1-Tridecanoylglycerophosphoethanolamine (C13:0 Pe) (MAR11614), EC 3.6.3.1
   ATP [cytosol] + H2O [cytosol] + 1-Tridecanoylglycerophosphoethanolamine (C13:0 Pe) [cytosol] => ADP [cytosol] + H+ [cytosol] + Pi [cytosol] + 1-Tridecanoylglycerophosphoethanolamine (C13:0 Pe) [extracellular]
   Genes: ATP11A or ATP11C
   Evidence: PMID 25947375 Closed in the default model.

3869. Transport of 1-Tridecanoylglycerophosphoethanolamine (C13:0 Pe), Vescicular (MAR11681), EC 3.6.3.44, 3.6.3.1
   1-Tridecanoylglycerophosphoethanolamine (C13:0 Pe) [extracellular] => 1-Tridecanoylglycerophosphoethanolamine (C13:0 Pe) [cytosol]
   Evidence: PMID 10856719 Closed in the default model.

3870. Transport of 1-Myristoylglycerophosphoethanolamine (C14:0 Pe) (MAR11615), EC 3.6.3.1
   ATP [cytosol] + H2O [cytosol] + 1-Myristoylglycerophosphoethanolamine (C14:0 Pe) [cytosol] => ADP [cytosol] + H+ [cytosol] + Pi [cytosol] + 1-Myristoylglycerophosphoethanolamine (C14:0 Pe) [extracellular]
   Genes: ATP11A or ATP11C
   Evidence: PMID 25947375 Closed in the default model.

3871. Transport of 1-Myristoylglycerophosphoethanolamine (C14:0 Pe), Vescicular (MAR11682), EC 3.6.3.44, 3.6.3.1
   1-Myristoylglycerophosphoethanolamine (C14:0 Pe) [extracellular] => 1-Myristoylglycerophosphoethanolamine (C14:0 Pe) [cytosol]
   Evidence: PMID 10856719 Closed in the default model.

3872. Transport of 1-Pentadecanoylglycerophosphoethanolamine (C15:0 Pe) (MAR11616), EC 3.6.3.1
   ATP [cytosol] + H2O [cytosol] + 1-Pentadecanoylglycerophosphoethanolamine (C15:0 Pe) [cytosol] => ADP [cytosol] + H+ [cytosol] + Pi [cytosol] + 1-Pentadecanoylglycerophosphoethanolamine (C15:0 Pe) [extracellular]
   Genes: ATP11A or ATP11C
   Evidence: PMID 25947375 Closed in the default model.

3873. Transport of 1-Pentadecanoylglycerophosphoethanolamine (C15:0 Pe), Vescicular (MAR11683), EC 3.6.3.44, 3.6.3.1
   1-Pentadecanoylglycerophosphoethanolamine (C15:0 Pe) [extracellular] => 1-Pentadecanoylglycerophosphoethanolamine (C15:0 Pe) [cytosol]
   Evidence: PMID 10856719 Closed in the default model.

3874. Transport of 1-Hexadecenoylglycerophosphoethanolamine (C16:1 Pe, Delta 9) (MAR11617), EC 3.6.3.1
   ATP [cytosol] + H2O [cytosol] + 1-Hexadecenoylglycerophosphoethanolamine (C16:1 Pe, Delta 9) [cytosol] => ADP [cytosol] + H+ [cytosol] + Pi [cytosol] + 1-Hexadecenoylglycerophosphoethanolamine (C16:1 Pe, Delta 9) [extracellular]
   Genes: ATP11A or ATP11C
   Evidence: PMID 25947375 Closed in the default model.

3875. Transport of 1-Hexadecenoylglycerophosphoethanolamine (C16:1 Pe, Delta 9), Vescicular (MAR11684), EC 3.6.3.44, 3.6.3.1
   1-Hexadecenoylglycerophosphoethanolamine (C16:1 Pe, Delta 9) [extracellular] => 1-Hexadecenoylglycerophosphoethanolamine (C16:1 Pe, Delta 9) [cytosol]
   Evidence: PMID 10856719 Closed in the default model.

3876. Transport of 1-Heptadecanoylglycerophosphoethanolamine (C17:0 Pe) (MAR11618), EC 3.6.3.1
   ATP [cytosol] + H2O [cytosol] + 1-Heptadecanoylglycerophosphoethanolamine (C17:0 Pe) [cytosol] => ADP [cytosol] + H+ [cytosol] + Pi [cytosol] + 1-Heptadecanoylglycerophosphoethanolamine (C17:0 Pe) [extracellular]
   Genes: ATP11A or ATP11C
   Evidence: PMID 25947375 Closed in the default model.

3877. Transport of 1-Heptadecanoylglycerophosphoethanolamine (C17:0 Pe), Vescicular (MAR11685), EC 3.6.3.44, 3.6.3.1
   1-Heptadecanoylglycerophosphoethanolamine (C17:0 Pe) [extracellular] => 1-Heptadecanoylglycerophosphoethanolamine (C17:0 Pe) [cytosol]
   Evidence: PMID 10856719 Closed in the default model.

3878. 1-Eicosatrienoylglycerophosphoethanolamine (Delta 11, 14, 17), Lpe (20:3) (MAR11619), EC 3.6.3.1
   ATP [cytosol] + H2O [cytosol] + 1-Eicosatrienoylglycerophosphoethanolamine (Delta 11, 14, 17), Lpe (20:3) [cytosol] => ADP [cytosol] + H+ [cytosol] + Pi [cytosol] + 1-Eicosatrienoylglycerophosphoethanolamine (Delta 11, 14, 17), Lpe (20:3) [extracellular]
   Genes: ATP11A or ATP11C
   Evidence: PMID 25947375 Closed in the default model.

3879. 1-Eicosatrienoylglycerophosphoethanolamine (Delta 11, 14, 17), Lpe (20:3), Vescicular (MAR11686), EC 3.6.3.44, 3.6.3.1
   1-Eicosatrienoylglycerophosphoethanolamine (Delta 11, 14, 17), Lpe (20:3) [extracellular] => 1-Eicosatrienoylglycerophosphoethanolamine (Delta 11, 14, 17), Lpe (20:3) [cytosol]
   Evidence: PMID 10856719 Closed in the default model.

3880. Transport of 1-Docosahexenoylglyceroethanolamine (Delta 4, 7, 10, 13, 16, 19), Lpe (22:6) (MAR11620), EC 3.6.3.1
   ATP [cytosol] + H2O [cytosol] + 1-Docosahexenoylglyceroethanolamine (Delta 4, 7, 10, 13, 16, 19), Lpe (22:6) [cytosol] => ADP [cytosol] + H+ [cytosol] + Pi [cytosol] + 1-Docosahexenoylglyceroethanolamine (Delta 4, 7, 10, 13, 16, 19), Lpe (22:6) [extracellular]
   Genes: ATP11A or ATP11C
   Evidence: PMID 25947375 Closed in the default model.

3881. Transport of 1-Docosahexenoylglyceroethanolamine (Delta 4, 7, 10, 13, 16, 19), Lpe (22:6), Vescicular (MAR11687), EC 3.6.3.44, 3.6.3.1
   1-Docosahexenoylglyceroethanolamine (Delta 4, 7, 10, 13, 16, 19), Lpe (22:6) [extracellular] => 1-Docosahexenoylglyceroethanolamine (Delta 4, 7, 10, 13, 16, 19), Lpe (22:6) [cytosol]
   Evidence: PMID 10856719 Closed in the default model.

3882. Transport of 2-Linoleoylglycerophosphoethanolamine (MAR11621), EC 3.6.3.1
   ATP [cytosol] + H2O [cytosol] + 2-Linoleoylglycerophosphoethanolamine [cytosol] => ADP [cytosol] + H+ [cytosol] + Pi [cytosol] + 2-Linoleoylglycerophosphoethanolamine [extracellular]
   Genes: ATP11A or ATP11C
   Evidence: PMID 25947375 Closed in the default model.

3883. Transport of 2-Linoleoylglycerophosphoethanolamine, Vescicular (MAR11688), EC 3.6.3.44, 3.6.3.1
   2-Linoleoylglycerophosphoethanolamine [extracellular] => 2-Linoleoylglycerophosphoethanolamine [cytosol]
   Evidence: PMID 10856719 Closed in the default model.

3884. Transport of 1-Arachidonoyl-Sn-Glycero-3-Phosphoethanolamine (MAR11622), EC 3.6.3.1
   ATP [cytosol] + H2O [cytosol] + 1-Arachidonoyl-Sn-Glycero-3-Phosphoethanolamine [cytosol] => ADP [cytosol] + H+ [cytosol] + Pi [cytosol] + 1-Arachidonoyl-Sn-Glycero-3-Phosphoethanolamine [extracellular]
   Genes: ATP11A or ATP11C
   Evidence: PMID 25947375 Closed in the default model.

3885. Transport of 1-Arachidonoyl-Sn-Glycero-3-Phosphoethanolamine, Vescicular (MAR11689), EC 3.6.3.44, 3.6.3.1
   1-Arachidonoyl-Sn-Glycero-3-Phosphoethanolamine [extracellular] => 1-Arachidonoyl-Sn-Glycero-3-Phosphoethanolamine [cytosol]
   Evidence: PMID 10856719 Closed in the default model.

3886. Transport of 1-Dihomo-Linolenoylglycerophosphoethanolamine (20:3, Delta 8, 11, 14) (MAR11623), EC 3.6.3.1
   ATP [cytosol] + H2O [cytosol] + 1-Dihomo-Linolenoylglycerophosphoethanolamine (20:3, Delta 8, 11, 14) [cytosol] => ADP [cytosol] + H+ [cytosol] + Pi [cytosol] + 1-Dihomo-Linolenoylglycerophosphoethanolamine (20:3, Delta 8, 11, 14) [extracellular]
   Genes: ATP11A or ATP11C
   Evidence: PMID 25947375 Closed in the default model.

3887. Transport of 1-Dihomo-Linolenoylglycerophosphoethanolamine (20:3, Delta 8, 11, 14), Vescicular (MAR11690), EC 3.6.3.44, 3.6.3.1
   1-Dihomo-Linolenoylglycerophosphoethanolamine (20:3, Delta 8, 11, 14) [extracellular] => 1-Dihomo-Linolenoylglycerophosphoethanolamine (20:3, Delta 8, 11, 14) [cytosol]
   Evidence: PMID 10856719 Closed in the default model.

3888. Transport of 1-Linoleoylglycerophosphoethanolamine (Delta 9, 12) (MAR11624), EC 3.6.3.1
   ATP [cytosol] + H2O [cytosol] + 1-Linoleoylglycerophosphoethanolamine (Delta 9,12) [cytosol] => ADP [cytosol] + H+ [cytosol] + Pi [cytosol] + 1-Linoleoylglycerophosphoethanolamine (Delta 9,12) [extracellular]
   Genes: ATP11A or ATP11C
   Evidence: PMID 25947375 Closed in the default model.

3889. Transport of 1-Linoleoylglycerophosphoethanolamine (Delta 9, 12), Vescicular (MAR11691), EC 3.6.3.44, 3.6.3.1
   1-Linoleoylglycerophosphoethanolamine (Delta 9,12) [extracellular] => 1-Linoleoylglycerophosphoethanolamine (Delta 9,12) [cytosol]
   Evidence: PMID 10856719 Closed in the default model.

3890. Transport of 1-Palmitoylglycerophosphoethanolamine (MAR11625), EC 3.6.3.1
   ATP [cytosol] + H2O [cytosol] + 1-Palmitoylglycerophosphoethanolamine [cytosol] => ADP [cytosol] + H+ [cytosol] + Pi [cytosol] + 1-Palmitoylglycerophosphoethanolamine [extracellular]
   Genes: ATP11A or ATP11C
   Evidence: PMID 25947375 Closed in the default model.

3891. Transport of 1-Palmitoylglycerophosphoethanolamine, Vescicular (MAR11693), EC 3.6.3.1
   1-Palmitoylglycerophosphoethanolamine [extracellular] => 1-Palmitoylglycerophosphoethanolamine [cytosol]
   Evidence: PMID 10856719 Closed in the default model.

3892. Transport of 1-Oleoylglycerophosphoethanolamine (Delta 9) (MAR11626), EC 3.6.3.1
   ATP [cytosol] + H2O [cytosol] + 1-Oleoylglycerophosphoethanolamine (Delta 9) [cytosol] => ADP [cytosol] + H+ [cytosol] + Pi [cytosol] + 1-Oleoylglycerophosphoethanolamine (Delta 9) [extracellular]
   Genes: ATP11A or ATP11C
   Evidence: PMID 25947375 Closed in the default model.

3893. Transport of 1-Oleoylglycerophosphoethanolamine (Delta 9), Vescicular (MAR11692), EC 3.6.3.1
   1-Oleoylglycerophosphoethanolamine (Delta 9) [extracellular] => 1-Oleoylglycerophosphoethanolamine (Delta 9) [cytosol]
   Evidence: PMID 10856719 Closed in the default model.

3894. Transport of 1-Palmitoylglycerophosphocholine (MAR11627), EC 3.6.3.44, 3.6.3.1
   ATP [cytosol] + H2O [cytosol] + 1-Palmitoylglycerophosphocholine [cytosol] => ADP [cytosol] + H+ [cytosol] + Pi [cytosol] + 1-Palmitoylglycerophosphocholine [extracellular]
   Genes: ABCB4 or ATP8B1 or ATP8B2 or ABCA1 or ATP10A
   Evidence: PMID 9070263, 11355874, 25947375 Closed in the default model.

3895. Transport of 1-Palmitoylglycerophosphocholine, Vescicular (MAR11677), EC 3.6.3.44, 3.6.3.1
   1-Palmitoylglycerophosphocholine [extracellular] => 1-Palmitoylglycerophosphocholine [cytosol]
   Evidence: PMID 10856719 Closed in the default model.

3896. Transport of 1-Stearoylglycerophosphoethanolamine (MAR11628), EC 3.6.3.1
   ATP [cytosol] + H2O [cytosol] + 1-Stearoylglycerophosphoethanolamine [cytosol] => ADP [cytosol] + H+ [cytosol] + Pi [cytosol] + 1-Stearoylglycerophosphoethanolamine [extracellular]
   Genes: ATP11A or ATP11C
   Evidence: PMID 25947375 Closed in the default model.

3897. Transport of 1-Stearoylglycerophosphoethanolamine, Vescicular (MAR11694), EC 3.6.3.1
   1-Stearoylglycerophosphoethanolamine [extracellular] => 1-Stearoylglycerophosphoethanolamine [cytosol]
   Evidence: PMID 10856719 Closed in the default model.

3898. Transport of Sphingomyelin (D18:0/24:1) (MAR11630)
   Sm (D18:0/24:1), Sphingomyelin [cytosol] => Sm (D18:0/24:1), Sphingomyelin [extracellular] Closed in the default model.

3899. Transport of Sphingomyelin (D18:0/24:1) Vescicular Transport (MAR11697), EC 3.6.3.1
   Sm (D18:0/24:1), Sphingomyelin [extracellular] => Sm (D18:0/24:1), Sphingomyelin [cytosol]
   Evidence: PMID 11581500, 10856719 Closed in the default model.

3900. Transport of Sphingomyelin (D18:0/24:1), Active Transport (MAR11696), EC 3.6.3.44
   ATP [cytosol] + H2O [cytosol] + Sm (D18:0/24:1), Sphingomyelin [cytosol] => ADP [cytosol] + H+ [cytosol] + Pi [cytosol] + Sm (D18:0/24:1), Sphingomyelin [extracellular]
   Genes: ABCB1 or ABCC1 Closed in the default model.

3901. Transport of Sphingomyelin (D18:1/14:0) (MAR11631)
   Sm (D18:1/14:0), Sphingomyelin [cytosol] => Sm (D18:1/14:0), Sphingomyelin [extracellular] Closed in the default model.

3902. Transport of Sphingomyelin (D18:1/14:0), Vescicular Transport (MAR11699), EC 3.6.3.1
   Sm (D18:1/14:0), Sphingomyelin [extracellular] => Sm (D18:1/14:0), Sphingomyelin [cytosol]
   Evidence: PMID 11581500, 10856719 Closed in the default model.

3903. Transport of Sphingomyelin (D18:1/14:0), Active Transport (MAR11698), EC 3.6.3.44
   ATP [cytosol] + H2O [cytosol] + Sm (D18:1/14:0), Sphingomyelin [cytosol] => ADP [cytosol] + H+ [cytosol] + Pi [cytosol] + Sm (D18:1/14:0), Sphingomyelin [extracellular]
   Genes: ABCB1 or ABCC1 Closed in the default model.

3904. Transport of Sphingomyelin (D18:1/15:0) (MAR11632)
   Sm (D18:1/15:0), Sphingomyelin [cytosol] => Sm (D18:1/15:0), Sphingomyelin [extracellular] Closed in the default model.

3905. Transport of Sphingomyelin (D18:1/15:0), Vescicular Transport (MAR11701), EC 3.6.3.1
   Sm (D18:1/15:0), Sphingomyelin [extracellular] => Sm (D18:1/15:0), Sphingomyelin [cytosol]
   Evidence: PMID 11581500, 10856719 Closed in the default model.

3906. Transport of Sphingomyelin (D18:1/15:0), Active Transport (MAR11700), EC 3.6.3.44
   ATP [cytosol] + H2O [cytosol] + Sm (D18:1/15:0), Sphingomyelin [cytosol] => ADP [cytosol] + H+ [cytosol] + Pi [cytosol] + Sm (D18:1/15:0), Sphingomyelin [extracellular]
   Genes: ABCB1 or ABCC1 Closed in the default model.

3907. Transport of Sphingomyelin (D18:1/16:0) (MAR11633)
   Sm (D18:1/16:0), Sphingomyelin [cytosol] => Sm (D18:1/16:0), Sphingomyelin [extracellular] Closed in the default model.

3908. Transport of Sphingomyelin (D18:1/16:0), Vescicular Transport (MAR11703), EC 3.6.3.1
   Sm (D18:1/16:0), Sphingomyelin [extracellular] => Sm (D18:1/16:0), Sphingomyelin [cytosol]
   Evidence: PMID 11581500, 10856719 Closed in the default model.

3909. Transport of Sphingomyelin (D18:1/16:0), Active Transport (MAR11702), EC 3.6.3.44
   ATP [cytosol] + H2O [cytosol] + Sm (D18:1/16:0), Sphingomyelin [cytosol] => ADP [cytosol] + H+ [cytosol] + Pi [cytosol] + Sm (D18:1/16:0), Sphingomyelin [extracellular]
   Genes: ABCB1 or ABCC1 Closed in the default model.

3910. Transport of Sphingomyelin (D18:1/16:1) (MAR11634)
   Sm (D18:1/16:1), Sphingomyelin [cytosol] => Sm (D18:1/16:1), Sphingomyelin [extracellular] Closed in the default model.

3911. Transport of Sphingomyelin (D18:1/16:1), Vescicular Transport (MAR11705), EC 3.6.3.1
   Sm (D18:1/16:1), Sphingomyelin [extracellular] => Sm (D18:1/16:1), Sphingomyelin [cytosol]
   Evidence: PMID 11581500, 10856719 Closed in the default model.

3912. Transport of Sphingomyelin (D18:1/16:1), Active Transport (MAR11704), EC 3.6.3.44
   ATP [cytosol] + H2O [cytosol] + Sm (D18:1/16:1), Sphingomyelin [cytosol] => ADP [cytosol] + H+ [cytosol] + Pi [cytosol] + Sm (D18:1/16:1), Sphingomyelin [extracellular]
   Genes: ABCB1 or ABCC1 Closed in the default model.

3913. Transport of Sphingomyelin (D18:1/17:0) (MAR11635), EC 2.3.1.13
   Sm (D18:1/17:0), Sphingomyelin [cytosol] => Sm (D18:1/17:0), Sphingomyelin [extracellular] Closed in the default model.

3914. Transport of Sphingomyelin (D18:1/17:0), Vescicular (MAR11707), EC 3.6.3.1
   Sm (D18:1/17:0), Sphingomyelin [extracellular] => Sm (D18:1/17:0), Sphingomyelin [cytosol]
   Evidence: PMID 11581500, 10856719 Closed in the default model.

3915. Transport of Sphingomyelin (D18:1/17:0), Active (MAR11706), EC 3.6.3.44
   ATP [cytosol] + H2O [cytosol] + Sm (D18:1/17:0), Sphingomyelin [cytosol] => ADP [cytosol] + H+ [cytosol] + Pi [cytosol] + Sm (D18:1/17:0), Sphingomyelin [extracellular]
   Genes: ABCB1 or ABCC1 Closed in the default model.